Pathway: Phosphonate and phosphinate metabolism - Ensifer adhaerens Casida A
KEGG pathway eah00440
Organism: Ensifer adhaerens Casida A (Prokaryotes > Bacteria > Alphaproteobacteria > Ensifer)
The steps and any description are KEGG's general ones. This genome's genes are matched to them by orthology.
Class: Metabolism > Metabolism of other amino acids

## Reactions
Phosphonoacetaldehyde => Phosphonoacetate. Phosphonoacetaldehyde + NAD+ + H2O <=> Phosphonoacetate + NADH + H+ (R04251, EC 1.2.1.-). Catalysed by phosphonoacetaldehyde dehydrogenase: FA04_31250.
Phosphonoacetate => Acetate. Phosphonoacetate + H2O <=> Acetate + Orthophosphate (R00318, EC 3.11.1.2). Catalysed by phosphonoacetate hydrolase: FA04_31245.
Methylphosphonate => alpha-D-Ribose 1-methylphosphonate 5-triphosphate. ATP + Methylphosphonate <=> alpha-D-Ribose 1-methylphosphonate 5-triphosphate + Adenine (R10185, EC 2.7.8.37). Catalysed by alpha-D-ribose 1-methylphosphonate 5-triphosphate synthase subunit PhnL: FA04_25325; alpha-D-ribose 1-methylphosphonate 5-triphosphate synthase subunit PhnI: FA04_25305; alpha-D-ribose 1-methylphosphonate 5-triphosphate synthase subunit PhnH: FA04_25300; alpha-D-ribose 1-methylphosphonate 5-triphosphate synthase subunit PhnG: FA04_25295.
alpha-D-Ribose 1-methylphosphonate 5-triphosphate => alpha-D-Ribose 1-methylphosphonate 5-phosphate. alpha-D-Ribose 1-methylphosphonate 5-triphosphate + H2O <=> alpha-D-Ribose 1-methylphosphonate 5-phosphate + Diphosphate (R10186, EC 3.6.1.63). Catalysed by alpha-D-ribose 1-methylphosphonate 5-triphosphate diphosphatase: FA04_22595.
alpha-D-Ribose 1-methylphosphonate 5-phosphate => Methane + alpha-D-Ribose 1,2-cyclic phosphate 5-phosphate. alpha-D-Ribose 1-methylphosphonate 5-phosphate + S-Adenosyl-L-methionine + Reduced acceptor <=> alpha-D-Ribose 1,2-cyclic phosphate 5-phosphate + Methane + L-Methionine + 5'-Deoxyadenosine + Acceptor (R10204, EC 4.7.1.1). Catalysed by alpha-D-ribose 1-methylphosphonate 5-phosphate C-P lyase: FA04_25315.
alpha-D-Ribose 1,2-cyclic phosphate 5-phosphate => D-Ribose 1,5-bisphosphate. alpha-D-Ribose 1,2-cyclic phosphate 5-phosphate + H2O <=> D-Ribose 1,5-bisphosphate (R10205, EC 3.1.4.55). Catalysed by phosphoribosyl 1,2-cyclic phosphate phosphodiesterase: FA04_07310.
2-Aminoethylphosphonate => Phosphonoacetaldehyde. 2-Aminoethylphosphonate + Pyruvate <=> Phosphonoacetaldehyde + L-Alanine (R04152, EC 2.6.1.37). Catalysed by 2-aminoethylphosphonate-pyruvate transaminase: FA04_31240.
